One subsystem of Lactobacillus reuteri strain CRL 1098 (Tjmoutinho/Lactobacillus), a genome-scale metabolic model of Limosilactobacillus reuteri: 7 reactions and 5 genes.
The model file names no subsystems; reactions are grouped by the subsystem or pathway that their identifiers have in BiGG, VMH, KEGG or MetaCyc, so a group may be only a fragment of its pathway.

1. rxn04723, EC 1.2.1.-
   H2O + NAD + 3-Methylsalicylaldehyde <-> NADH + 2 H+ + 3-Methylsalicylate  (cytosol)
   Genes: 1598_._146_._peg_._1270

2. (2-naphthyl)methanol:NAD+ oxidoreductase, EC 1.1.1.1
   NAD + (2-Naphthyl)methanol <-> NADH + H+ + 2-Naphthaldehyde  (cytosol)
   Genes: 1598_._146_._peg_._1013 or 1598_._146_._peg_._286 or 1598_._146_._peg_._438 or 1598_._146_._peg_._955

3. rxn04737, EC 1.2.1.-
   H2O + NAD + 2-Naphthaldehyde <-> NADH + 2 H+ + 2-Naphthoic acid  (cytosol)
   Genes: 1598_._146_._peg_._1270

4. salicylaldehyde:NAD+ oxidoreductase, EC 1.2.1.-, 1.2.1.65
   H2O + NAD + Salicylaldehyde <-> NADH + 2 H+ + SALC  (cytosol)
   Genes: 1598_._146_._peg_._1270

5. 1-hydroxymethylnaphthalene:NAD+ oxidoreductase, EC 1.1.1.1
   NAD + 1-Naphthalenemethanol <-> NADH + H+ + 1-Naphthaldehyde  (cytosol)
   Genes: 1598_._146_._peg_._1013 or 1598_._146_._peg_._286 or 1598_._146_._peg_._438 or 1598_._146_._peg_._955

6. rxn04727, EC 1.2.1.-
   H2O + NAD + 1-Naphthaldehyde <-> NADH + 2 H+ + 1-Naphthoic acid  (cytosol)
   Genes: 1598_._146_._peg_._1270

7. rxn04744, EC 1.2.1.-
   H2O + NAD + 4-Hydroxymethylsalicylaldehyde <-> NADH + 2 H+ + 4-Hydroxymethylsalicylate  (cytosol)
   Genes: 1598_._146_._peg_._1270

Genes: 1598_._146_._peg_._1270, 1598_._146_._peg_._1013, 1598_._146_._peg_._286, 1598_._146_._peg_._438, 1598_._146_._peg_._955

Subsystem: Naphthalene degradation